One subsystem of Path2Models BMID000000142550, a genome-scale metabolic model of Lactobacillus rhamnosus ATCC 8530: 10 reactions and 10 genes.
The model assigns no subsystems; reactions are grouped by the KEGG pathway of their KEGG reaction, so a group may be only a fragment of its pathway. Arrows are two-way because the pipeline did not curate directions.

1. ATP:thiamine-diphosphate phosphotransferase, EC 2.7.4.15, 2.7.6.2
   Thiamin triphosphate + ADP <=> ATP + Thiamine diphosphate  (intracellular)
   Genes: LRHK_1635

2. ATP:thiamine diphosphotransferase, EC 2.7.6.2
   H(+) + AMP + Thiamine diphosphate <=> ATP + Thiamine  (intracellular)
   Genes: LRHK_1635

3. Thiamin hydrolase, EC 3.5.99.2
   H2O + Thiamine <=> H(+) + 4-amino-5-hydroxymethyl-2-methylpyrimidine + 5-(2-hydroxyethyl)-4-methylthiazole  (intracellular)
   Genes: LRHK_366

4. ATP:4-amino-5-hydroxymethyl-2-methylpyrimidine 5-phosphotransferase, EC 2.7.1.49
   H(+) + ADP + 4-amino-2-methyl-5-phosphonatomethylpyrimidine(2-) <=> ATP + 4-amino-5-hydroxymethyl-2-methylpyrimidine  (intracellular)
   Genes: LRHK_371 or LRHK_673

5. ATP:4-methyl-5-(2-hydroxyethyl)-thiazole 2-phosphotransferase, EC 2.7.1.50
   H(+) + ADP + 4-methyl-5-(2-phosphonatooxyethyl)thiazole(2-) <=> ATP + 5-(2-hydroxyethyl)-4-methylthiazole  (intracellular)
   Genes: LRHK_368

6. Thiamin-triphosphate phosphohydrolase, EC 3.6.1.28
   Thiamin triphosphate + H2O <=> H(+) + Thiamine diphosphate + phosphate  (intracellular)
   Genes: LRHK_1635

7. L-cysteine:[ThiI] sulfurtransferase, EC 2.8.1.7
   L-cysteine zwitterion + [Enzyme]-cysteine <=> L-alanine zwitterion + [Enzyme]-S-sulfanylcysteine  (intracellular)
   Genes: LRHK_1194 or LRHK_1248 or LRHK_1292

8. R07461
   [Enzyme]-S-sulfanylcysteine + C15813 <=> C15814  (intracellular)
   Genes: LRHK_1249

9. ATP:4-amino-2-methyl-5-phosphomethylpyrimidine phosphotransferase, EC 2.7.4.7
   2-Methyl-4-amino-5-hydroxymethylpyrimidine diphosphate + ADP <=> ATP + 4-amino-2-methyl-5-phosphonatomethylpyrimidine(2-)  (intracellular)
   Genes: LRHK_371 or LRHK_673

10. 2-methyl-4-amino-5-hydroxymethylpyrimidine-diphosphate:4-methyl-5-(2-phosphoethyl)-thiazole 2-methyl-4-aminopyridine-5-methenyltransferase, EC 2.5.1.3
   H(+) + 2-Methyl-4-amino-5-hydroxymethylpyrimidine diphosphate + 4-methyl-5-(2-phosphonatooxyethyl)thiazole(2-) <=> diphosphate(3-) + thiamine(1+) monophosphate(2-)  (intracellular)
   Genes: LRHK_370

Genes: LRHK_1635, LRHK_366, LRHK_1249, LRHK_1194, LRHK_1248, LRHK_1292, LRHK_368, LRHK_371, LRHK_673, LRHK_370

Subsystem: Thiamine metabolism